Path2Models BMID000000141693: Glucosinolate biosynthesis
Organism: Bifidobacterium longum subsp. infantis (strain ATCC 15697 / DSM 20088 / JCM 1222 / NCTC 11817 / S12)
3 reactions and 3 genes.
The model assigns no subsystems; reactions are grouped by the KEGG pathway of their KEGG reaction, so a group may be only a fragment of its pathway. Arrows are two-way because the pipeline did not curate directions.

- 3-methyl-2-oxobutanoate + L-glutamate <=> L-valine zwitterion + 2-oxoglutarate in the intracellular. L-Valine:2-oxoglutarate aminotransferase (EC 2.6.1.42, 2.6.1.6), encoded by Blon_0384 or Blon_1574 or Blon_1092. KEGG R01214.
- 2-oxoglutarate + L-isoleucine zwitterion <=> (S)-3-methyl-2-oxovalerate + L-glutamate in the intracellular. L-Isoleucine:2-oxoglutarate aminotransferase (EC 2.6.1.42, 2.6.1.67), encoded by Blon_0384 or Blon_1574. KEGG R02199.
- 4-methyl-2-oxopentanoate + L-glutamate <=> L-leucine zwitterion + 2-oxoglutarate in the intracellular. L-Leucine:2-oxoglutarate aminotransferase (EC 2.6.1.42, 2.6.1.6, 2.6.1.67), encoded by Blon_0384 or Blon_1574. KEGG R01090.